Model Exported from COBRA Toolbox (emilpaulitz/PCM): lipid remodeling, cold stress (part 3 of 3)
Organism: an organism or community that the file does not name
305 reactions and 2 genes.

207. phytyl ester synthase (PES_pg61_EXP_1), EC 2.3.1.-
   [FA0705] CoA 16:3(7Z,10Z,13Z) [(7Z,10Z,13Z)-Hexadecatrienoyl-CoA] [chloroplastMembrane] + [GL0201] DG(16:1(7Z)_16:2(7Z,10Z)) [chloroplastMembrane] + 0.459252 prot_G00066 [chloroplast] → Coenzyme A [chloroplast] + [GL0301] TG(16:1(7Z)_16:2(7Z,10Z)_16:3(7Z,10Z,13Z)) [plastoglobuli]
   Genes: ATShahdara_1G49950

208. phytyl ester synthase (PES_pg61_EXP_2), EC 2.3.1.-
   [FA0705] CoA 16:3(7Z,10Z,13Z) [(7Z,10Z,13Z)-Hexadecatrienoyl-CoA] [chloroplastMembrane] + [GL0201] DG(16:1(7Z)_16:2(7Z,10Z)) [chloroplastMembrane] + 0.461497 prot_G00665 [chloroplast] → Coenzyme A [chloroplast] + [GL0301] TG(16:1(7Z)_16:2(7Z,10Z)_16:3(7Z,10Z,13Z)) [plastoglobuli]
   Genes: ATShahdara_3G36000

209. phytyl ester synthase (PES_pg62_EXP_1), EC 2.3.1.-
   [FA0705] CoA 16:3(7Z,10Z,13Z) [(7Z,10Z,13Z)-Hexadecatrienoyl-CoA] [chloroplastMembrane] + [GL0201] DG(16:2(7Z,10Z)/16:2(7Z,10Z)) [chloroplastMembrane] + 0.459252 prot_G00066 [chloroplast] → Coenzyme A [chloroplast] + [GL0301] TG(16:2(7Z,10Z)_16:2(7Z,10Z)_16:3(7Z,10Z,13Z)) [plastoglobuli]
   Genes: ATShahdara_1G49950

210. phytyl ester synthase (PES_pg62_EXP_2), EC 2.3.1.-
   [FA0705] CoA 16:3(7Z,10Z,13Z) [(7Z,10Z,13Z)-Hexadecatrienoyl-CoA] [chloroplastMembrane] + [GL0201] DG(16:2(7Z,10Z)/16:2(7Z,10Z)) [chloroplastMembrane] + 0.461497 prot_G00665 [chloroplast] → Coenzyme A [chloroplast] + [GL0301] TG(16:2(7Z,10Z)_16:2(7Z,10Z)_16:3(7Z,10Z,13Z)) [plastoglobuli]
   Genes: ATShahdara_3G36000

211. phytyl ester synthase (PES_pg63_EXP_1), EC 2.3.1.-
   [FA0705] CoA 16:3(7Z,10Z,13Z) [(7Z,10Z,13Z)-Hexadecatrienoyl-CoA] [chloroplastMembrane] + [GL0201] DG(16:2(7Z,10Z)/16:3(7Z,10Z,13Z)) [chloroplastMembrane] + 0.459252 prot_G00066 [chloroplast] → Coenzyme A [chloroplast] + [GL0301] TG(16:2(7Z,10Z)/16:3(7Z,10Z,13Z)/16:3(7Z,10Z,13Z)) [plastoglobuli]
   Genes: ATShahdara_1G49950

212. phytyl ester synthase (PES_pg63_EXP_2), EC 2.3.1.-
   [FA0705] CoA 16:3(7Z,10Z,13Z) [(7Z,10Z,13Z)-Hexadecatrienoyl-CoA] [chloroplastMembrane] + [GL0201] DG(16:2(7Z,10Z)/16:3(7Z,10Z,13Z)) [chloroplastMembrane] + 0.461497 prot_G00665 [chloroplast] → Coenzyme A [chloroplast] + [GL0301] TG(16:2(7Z,10Z)/16:3(7Z,10Z,13Z)/16:3(7Z,10Z,13Z)) [plastoglobuli]
   Genes: ATShahdara_3G36000

213. phytyl ester synthase (PES_pg64_EXP_1), EC 2.3.1.-
   [FA0705] CoA 16:3(7Z,10Z,13Z) [(7Z,10Z,13Z)-Hexadecatrienoyl-CoA] [chloroplastMembrane] + [GL0201] DG(18:1(9Z)/16:0), prokaryotic [chloroplastMembrane] + 0.459252 prot_G00066 [chloroplast] → Coenzyme A [chloroplast] + [GL0301] TG(18:1(9Z)/16:0/16:3(7Z,10Z,13Z)) [plastoglobuli]
   Genes: ATShahdara_1G49950

214. phytyl ester synthase (PES_pg64_EXP_2), EC 2.3.1.-
   [FA0705] CoA 16:3(7Z,10Z,13Z) [(7Z,10Z,13Z)-Hexadecatrienoyl-CoA] [chloroplastMembrane] + [GL0201] DG(18:1(9Z)/16:0), prokaryotic [chloroplastMembrane] + 0.461497 prot_G00665 [chloroplast] → Coenzyme A [chloroplast] + [GL0301] TG(18:1(9Z)/16:0/16:3(7Z,10Z,13Z)) [plastoglobuli]
   Genes: ATShahdara_3G36000

215. phytyl ester synthase (PES_pg65_EXP_1), EC 2.3.1.-
   [FA0705] CoA 16:3(7Z,10Z,13Z) [(7Z,10Z,13Z)-Hexadecatrienoyl-CoA] [chloroplastMembrane] + [GL0201] DG(18:1(9Z)/16:1(7Z)), prokaryotic [chloroplastMembrane] + 0.459252 prot_G00066 [chloroplast] → Coenzyme A [chloroplast] + [GL0301] TG(18:1(9Z)/16:1(7Z)/16:3(7Z,10Z,13Z)) [plastoglobuli]
   Genes: ATShahdara_1G49950

216. phytyl ester synthase (PES_pg65_EXP_2), EC 2.3.1.-
   [FA0705] CoA 16:3(7Z,10Z,13Z) [(7Z,10Z,13Z)-Hexadecatrienoyl-CoA] [chloroplastMembrane] + [GL0201] DG(18:1(9Z)/16:1(7Z)), prokaryotic [chloroplastMembrane] + 0.461497 prot_G00665 [chloroplast] → Coenzyme A [chloroplast] + [GL0301] TG(18:1(9Z)/16:1(7Z)/16:3(7Z,10Z,13Z)) [plastoglobuli]
   Genes: ATShahdara_3G36000

217. phytyl ester synthase (PES_pg66_EXP_1), EC 2.3.1.-
   [FA0705] CoA 16:3(7Z,10Z,13Z) [(7Z,10Z,13Z)-Hexadecatrienoyl-CoA] [chloroplastMembrane] + [GL0201] DG(16:0/18:3(9Z,12Z,15Z)), eukaryotic [chloroplastMembrane] + 0.459252 prot_G00066 [chloroplast] → Coenzyme A [chloroplast] + [GL0301] TG(16:0_16:3(7Z,10Z,13Z)_18:3(9Z,12Z,15Z)) [plastoglobuli]
   Genes: ATShahdara_1G49950

218. phytyl ester synthase (PES_pg66_EXP_2), EC 2.3.1.-
   [FA0705] CoA 16:3(7Z,10Z,13Z) [(7Z,10Z,13Z)-Hexadecatrienoyl-CoA] [chloroplastMembrane] + [GL0201] DG(16:0/18:3(9Z,12Z,15Z)), eukaryotic [chloroplastMembrane] + 0.461497 prot_G00665 [chloroplast] → Coenzyme A [chloroplast] + [GL0301] TG(16:0_16:3(7Z,10Z,13Z)_18:3(9Z,12Z,15Z)) [plastoglobuli]
   Genes: ATShahdara_3G36000

219. phytyl ester synthase (PES_pg67_EXP_1), EC 2.3.1.-
   [FA0705] CoA 16:3(7Z,10Z,13Z) [(7Z,10Z,13Z)-Hexadecatrienoyl-CoA] [chloroplastMembrane] + [GL0201] DG(18:1(9Z)/16:2(7Z,10Z)), prokaryotic [chloroplastMembrane] + 0.459252 prot_G00066 [chloroplast] → Coenzyme A [chloroplast] + [GL0301] TG(16:2(7Z,10Z)_16:3(7Z,10Z,13Z)_18:1(9Z)) [plastoglobuli]
   Genes: ATShahdara_1G49950

220. phytyl ester synthase (PES_pg67_EXP_2), EC 2.3.1.-
   [FA0705] CoA 16:3(7Z,10Z,13Z) [(7Z,10Z,13Z)-Hexadecatrienoyl-CoA] [chloroplastMembrane] + [GL0201] DG(18:1(9Z)/16:2(7Z,10Z)), prokaryotic [chloroplastMembrane] + 0.461497 prot_G00665 [chloroplast] → Coenzyme A [chloroplast] + [GL0301] TG(16:2(7Z,10Z)_16:3(7Z,10Z,13Z)_18:1(9Z)) [plastoglobuli]
   Genes: ATShahdara_3G36000

221. phytyl ester synthase (PES_pg68_EXP_1), EC 2.3.1.-
   [FA0705] CoA 16:3(7Z,10Z,13Z) [(7Z,10Z,13Z)-Hexadecatrienoyl-CoA] [chloroplastMembrane] + [GL0201] DG(18:2(9Z,12Z)/16:1(7Z)), prokaryotic [chloroplastMembrane] + 0.459252 prot_G00066 [chloroplast] → Coenzyme A [chloroplast] + [GL0301] TG(16:1(7Z)_16:3(7Z,10Z,13Z)_18:2(9Z,12Z)) [plastoglobuli]
   Genes: ATShahdara_1G49950

222. phytyl ester synthase (PES_pg68_EXP_2), EC 2.3.1.-
   [FA0705] CoA 16:3(7Z,10Z,13Z) [(7Z,10Z,13Z)-Hexadecatrienoyl-CoA] [chloroplastMembrane] + [GL0201] DG(18:2(9Z,12Z)/16:1(7Z)), prokaryotic [chloroplastMembrane] + 0.461497 prot_G00665 [chloroplast] → Coenzyme A [chloroplast] + [GL0301] TG(16:1(7Z)_16:3(7Z,10Z,13Z)_18:2(9Z,12Z)) [plastoglobuli]
   Genes: ATShahdara_3G36000

223. phytyl ester synthase (PES_pg69_EXP_1), EC 2.3.1.-
   [FA0705] CoA 16:3(7Z,10Z,13Z) [(7Z,10Z,13Z)-Hexadecatrienoyl-CoA] [chloroplastMembrane] + [GL0201] DG(18:2(9Z,12Z)/16:2(7Z,10Z)), prokaryotic [chloroplastMembrane] + 0.459252 prot_G00066 [chloroplast] → Coenzyme A [chloroplast] + [GL0301] TG(16:2(7Z,10Z)_16:3(7Z,10Z,13Z)_18:2(9Z,12Z)) [plastoglobuli]
   Genes: ATShahdara_1G49950

224. phytyl ester synthase (PES_pg69_EXP_2), EC 2.3.1.-
   [FA0705] CoA 16:3(7Z,10Z,13Z) [(7Z,10Z,13Z)-Hexadecatrienoyl-CoA] [chloroplastMembrane] + [GL0201] DG(18:2(9Z,12Z)/16:2(7Z,10Z)), prokaryotic [chloroplastMembrane] + 0.461497 prot_G00665 [chloroplast] → Coenzyme A [chloroplast] + [GL0301] TG(16:2(7Z,10Z)_16:3(7Z,10Z,13Z)_18:2(9Z,12Z)) [plastoglobuli]
   Genes: ATShahdara_3G36000

225. phytyl ester synthase (PES_pg6_EXP_1), EC 2.3.1.-
   [FA0706] 16:0-acp [Hexadecanoyl-[acyl-carrier-protein]] [chloroplast] + [GL0201] DG(16:2(7Z,10Z)/16:3(7Z,10Z,13Z)) [chloroplastMembrane] + 0.459252 prot_G00066 [chloroplast] → holo-[acyl-carrier-protein] [chloroplast] + [GL0301] TG(16:2(7Z,10Z)/16:3(7Z,10Z,13Z)/16:0) [plastoglobuli]
   Genes: ATShahdara_1G49950

226. phytyl ester synthase (PES_pg6_EXP_2), EC 2.3.1.-
   [FA0706] 16:0-acp [Hexadecanoyl-[acyl-carrier-protein]] [chloroplast] + [GL0201] DG(16:2(7Z,10Z)/16:3(7Z,10Z,13Z)) [chloroplastMembrane] + 0.461497 prot_G00665 [chloroplast] → holo-[acyl-carrier-protein] [chloroplast] + [GL0301] TG(16:2(7Z,10Z)/16:3(7Z,10Z,13Z)/16:0) [plastoglobuli]
   Genes: ATShahdara_3G36000

227. phytyl ester synthase (PES_pg70_EXP_1), EC 2.3.1.-
   [FA0705] CoA 16:3(7Z,10Z,13Z) [(7Z,10Z,13Z)-Hexadecatrienoyl-CoA] [chloroplastMembrane] + [GL0201] DG(18:2(9Z,12Z)/16:3(7Z,10Z,13Z)), prokaryotic [chloroplastMembrane] + 0.459252 prot_G00066 [chloroplast] → Coenzyme A [chloroplast] + [GL0301] TG(18:2(9Z,12Z)/16:3(7Z,10Z,13Z)/16:3(7Z,10Z,13Z)) [plastoglobuli]
   Genes: ATShahdara_1G49950

228. phytyl ester synthase (PES_pg70_EXP_2), EC 2.3.1.-
   [FA0705] CoA 16:3(7Z,10Z,13Z) [(7Z,10Z,13Z)-Hexadecatrienoyl-CoA] [chloroplastMembrane] + [GL0201] DG(18:2(9Z,12Z)/16:3(7Z,10Z,13Z)), prokaryotic [chloroplastMembrane] + 0.461497 prot_G00665 [chloroplast] → Coenzyme A [chloroplast] + [GL0301] TG(18:2(9Z,12Z)/16:3(7Z,10Z,13Z)/16:3(7Z,10Z,13Z)) [plastoglobuli]
   Genes: ATShahdara_3G36000

229. phytyl ester synthase (PES_pg71_EXP_1), EC 2.3.1.-
   [FA0705] CoA 16:3(7Z,10Z,13Z) [(7Z,10Z,13Z)-Hexadecatrienoyl-CoA] [chloroplastMembrane] + [GL0201] DG(18:3(9Z,12Z,15Z)/16:2(7Z,10Z)), prokaryotic [chloroplastMembrane] + 0.459252 prot_G00066 [chloroplast] → Coenzyme A [chloroplast] + [GL0301] TG(16:2(7Z,10Z)_16:3(7Z,10Z,13Z)_18:3(9Z,12Z,15Z)) [plastoglobuli]
   Genes: ATShahdara_1G49950

230. phytyl ester synthase (PES_pg71_EXP_2), EC 2.3.1.-
   [FA0705] CoA 16:3(7Z,10Z,13Z) [(7Z,10Z,13Z)-Hexadecatrienoyl-CoA] [chloroplastMembrane] + [GL0201] DG(18:3(9Z,12Z,15Z)/16:2(7Z,10Z)), prokaryotic [chloroplastMembrane] + 0.461497 prot_G00665 [chloroplast] → Coenzyme A [chloroplast] + [GL0301] TG(16:2(7Z,10Z)_16:3(7Z,10Z,13Z)_18:3(9Z,12Z,15Z)) [plastoglobuli]
   Genes: ATShahdara_3G36000

231. phytyl ester synthase (PES_pg72_EXP_1), EC 2.3.1.-
   [FA0705] CoA 16:3(7Z,10Z,13Z) [(7Z,10Z,13Z)-Hexadecatrienoyl-CoA] [chloroplastMembrane] + [GL0201] DG(18:3(9Z,12Z,15Z)/16:3(7Z,10Z,13Z)), prokaryotic [chloroplastMembrane] + 0.459252 prot_G00066 [chloroplast] → Coenzyme A [chloroplast] + [GL0301] TG(18:3(9Z,12Z,15Z)/16:3(7Z,10Z,13Z)/16:3(7Z,10Z,13Z)) [plastoglobuli]
   Genes: ATShahdara_1G49950

232. phytyl ester synthase (PES_pg72_EXP_2), EC 2.3.1.-
   [FA0705] CoA 16:3(7Z,10Z,13Z) [(7Z,10Z,13Z)-Hexadecatrienoyl-CoA] [chloroplastMembrane] + [GL0201] DG(18:3(9Z,12Z,15Z)/16:3(7Z,10Z,13Z)), prokaryotic [chloroplastMembrane] + 0.461497 prot_G00665 [chloroplast] → Coenzyme A [chloroplast] + [GL0301] TG(18:3(9Z,12Z,15Z)/16:3(7Z,10Z,13Z)/16:3(7Z,10Z,13Z)) [plastoglobuli]
   Genes: ATShahdara_3G36000

233. phytyl ester synthase (PES_pg73_EXP_1), EC 2.3.1.-
   [FA0705] CoA 16:3(7Z,10Z,13Z) [(7Z,10Z,13Z)-Hexadecatrienoyl-CoA] [chloroplastMembrane] + [GL0201] DG(18:1(9Z)_18:2(9Z,12Z)) [chloroplastMembrane] + 0.459252 prot_G00066 [chloroplast] → Coenzyme A [chloroplast] + [GL0301] TG(16:3(7Z,10Z,13Z)_18:1(9Z)_18:2(9Z,12Z)) [plastoglobuli]
   Genes: ATShahdara_1G49950

234. phytyl ester synthase (PES_pg73_EXP_2), EC 2.3.1.-
   [FA0705] CoA 16:3(7Z,10Z,13Z) [(7Z,10Z,13Z)-Hexadecatrienoyl-CoA] [chloroplastMembrane] + [GL0201] DG(18:1(9Z)_18:2(9Z,12Z)) [chloroplastMembrane] + 0.461497 prot_G00665 [chloroplast] → Coenzyme A [chloroplast] + [GL0301] TG(16:3(7Z,10Z,13Z)_18:1(9Z)_18:2(9Z,12Z)) [plastoglobuli]
   Genes: ATShahdara_3G36000

235. phytyl ester synthase (PES_pg75_EXP_1), EC 2.3.1.-
   [FA0705] CoA 16:3(7Z,10Z,13Z) [(7Z,10Z,13Z)-Hexadecatrienoyl-CoA] [chloroplastMembrane] + [GL0201] DG(18:2(9Z,12Z)_18:3(9Z,12Z,15Z)) [chloroplastMembrane] + 0.459252 prot_G00066 [chloroplast] → Coenzyme A [chloroplast] + [GL0301] TG(16:3(7Z,10Z,13Z)_18:2(9Z,12Z)_18:3(9Z,12Z,15Z)) [plastoglobuli]
   Genes: ATShahdara_1G49950

236. phytyl ester synthase (PES_pg75_EXP_2), EC 2.3.1.-
   [FA0705] CoA 16:3(7Z,10Z,13Z) [(7Z,10Z,13Z)-Hexadecatrienoyl-CoA] [chloroplastMembrane] + [GL0201] DG(18:2(9Z,12Z)_18:3(9Z,12Z,15Z)) [chloroplastMembrane] + 0.461497 prot_G00665 [chloroplast] → Coenzyme A [chloroplast] + [GL0301] TG(16:3(7Z,10Z,13Z)_18:2(9Z,12Z)_18:3(9Z,12Z,15Z)) [plastoglobuli]
   Genes: ATShahdara_3G36000

237. phytyl ester synthase (PES_pg76_EXP_1), EC 2.3.1.-
   [FA0705] CoA 16:3(7Z,10Z,13Z) [(7Z,10Z,13Z)-Hexadecatrienoyl-CoA] [chloroplastMembrane] + [GL0201] DG(18:3(9Z,12Z,15Z)/18:3(9Z,12Z,15Z)) [chloroplastMembrane] + 0.459252 prot_G00066 [chloroplast] → Coenzyme A [chloroplast] + [GL0301] TG(16:3(7Z,10Z,13Z)_18:3(9Z,12Z,15Z)_18:3(9Z,12Z,15Z)) [plastoglobuli]
   Genes: ATShahdara_1G49950

238. phytyl ester synthase (PES_pg76_EXP_2), EC 2.3.1.-
   [FA0705] CoA 16:3(7Z,10Z,13Z) [(7Z,10Z,13Z)-Hexadecatrienoyl-CoA] [chloroplastMembrane] + [GL0201] DG(18:3(9Z,12Z,15Z)/18:3(9Z,12Z,15Z)) [chloroplastMembrane] + 0.461497 prot_G00665 [chloroplast] → Coenzyme A [chloroplast] + [GL0301] TG(16:3(7Z,10Z,13Z)_18:3(9Z,12Z,15Z)_18:3(9Z,12Z,15Z)) [plastoglobuli]
   Genes: ATShahdara_3G36000

239. phytyl ester synthase (PES_pg77_EXP_1), EC 2.3.1.-
   [FA0706] 18:0-acp [Stearoyl-(acyl-carrier-protein)] [chloroplast] + [GL0201] DG(16:0/16:0) [chloroplastMembrane] + 0.459252 prot_G00066 [chloroplast] → holo-[acyl-carrier-protein] [chloroplast] + [GL0301] TG(16:0/16:0/18:0) [plastoglobuli]
   Genes: ATShahdara_1G49950

240. phytyl ester synthase (PES_pg77_EXP_2), EC 2.3.1.-
   [FA0706] 18:0-acp [Stearoyl-(acyl-carrier-protein)] [chloroplast] + [GL0201] DG(16:0/16:0) [chloroplastMembrane] + 0.461497 prot_G00665 [chloroplast] → holo-[acyl-carrier-protein] [chloroplast] + [GL0301] TG(16:0/16:0/18:0) [plastoglobuli]
   Genes: ATShahdara_3G36000

241. phytyl ester synthase (PES_pg78_EXP_1), EC 2.3.1.-
   [FA0706] 18:0-acp [Stearoyl-(acyl-carrier-protein)] [chloroplast] + [GL0201] DG(16:1(7Z)_16:0) [chloroplastMembrane] + 0.459252 prot_G00066 [chloroplast] → holo-[acyl-carrier-protein] [chloroplast] + [GL0301] TG(16:1(7Z)/16:0/18:0) [plastoglobuli]
   Genes: ATShahdara_1G49950

242. phytyl ester synthase (PES_pg78_EXP_2), EC 2.3.1.-
   [FA0706] 18:0-acp [Stearoyl-(acyl-carrier-protein)] [chloroplast] + [GL0201] DG(16:1(7Z)_16:0) [chloroplastMembrane] + 0.461497 prot_G00665 [chloroplast] → holo-[acyl-carrier-protein] [chloroplast] + [GL0301] TG(16:1(7Z)/16:0/18:0) [plastoglobuli]
   Genes: ATShahdara_3G36000

243. phytyl ester synthase (PES_pg79_EXP_1), EC 2.3.1.-
   [FA0706] 18:0-acp [Stearoyl-(acyl-carrier-protein)] [chloroplast] + [GL0201] DG(16:1(7Z)/16:1(7Z)) [chloroplastMembrane] + 0.459252 prot_G00066 [chloroplast] → holo-[acyl-carrier-protein] [chloroplast] + [GL0301] TG(16:1(7Z)/16:1(7Z)/18:0) [plastoglobuli]
   Genes: ATShahdara_1G49950

244. phytyl ester synthase (PES_pg79_EXP_2), EC 2.3.1.-
   [FA0706] 18:0-acp [Stearoyl-(acyl-carrier-protein)] [chloroplast] + [GL0201] DG(16:1(7Z)/16:1(7Z)) [chloroplastMembrane] + 0.461497 prot_G00665 [chloroplast] → holo-[acyl-carrier-protein] [chloroplast] + [GL0301] TG(16:1(7Z)/16:1(7Z)/18:0) [plastoglobuli]
   Genes: ATShahdara_3G36000

245. phytyl ester synthase (PES_pg7_EXP_1), EC 2.3.1.-
   [FA0706] 16:0-acp [Hexadecanoyl-[acyl-carrier-protein]] [chloroplast] + [GL0201] DG(18:1(9Z)/16:0), prokaryotic [chloroplastMembrane] + 0.459252 prot_G00066 [chloroplast] → holo-[acyl-carrier-protein] [chloroplast] + [GL0301] TG(16:0_16:0_18:1(9Z)) [plastoglobuli]
   Genes: ATShahdara_1G49950

246. phytyl ester synthase (PES_pg7_EXP_2), EC 2.3.1.-
   [FA0706] 16:0-acp [Hexadecanoyl-[acyl-carrier-protein]] [chloroplast] + [GL0201] DG(18:1(9Z)/16:0), prokaryotic [chloroplastMembrane] + 0.461497 prot_G00665 [chloroplast] → holo-[acyl-carrier-protein] [chloroplast] + [GL0301] TG(16:0_16:0_18:1(9Z)) [plastoglobuli]
   Genes: ATShahdara_3G36000

247. phytyl ester synthase (PES_pg80_EXP_1), EC 2.3.1.-
   [FA0706] 18:0-acp [Stearoyl-(acyl-carrier-protein)] [chloroplast] + [GL0201] DG(16:1(7Z)_16:2(7Z,10Z)) [chloroplastMembrane] + 0.459252 prot_G00066 [chloroplast] → holo-[acyl-carrier-protein] [chloroplast] + [GL0301] TG(16:1(7Z)/16:2(7Z,10Z)/18:0) [plastoglobuli]
   Genes: ATShahdara_1G49950

248. phytyl ester synthase (PES_pg80_EXP_2), EC 2.3.1.-
   [FA0706] 18:0-acp [Stearoyl-(acyl-carrier-protein)] [chloroplast] + [GL0201] DG(16:1(7Z)_16:2(7Z,10Z)) [chloroplastMembrane] + 0.461497 prot_G00665 [chloroplast] → holo-[acyl-carrier-protein] [chloroplast] + [GL0301] TG(16:1(7Z)/16:2(7Z,10Z)/18:0) [plastoglobuli]
   Genes: ATShahdara_3G36000

249. phytyl ester synthase (PES_pg81_EXP_1), EC 2.3.1.-
   [FA0706] 18:0-acp [Stearoyl-(acyl-carrier-protein)] [chloroplast] + [GL0201] DG(16:2(7Z,10Z)/16:2(7Z,10Z)) [chloroplastMembrane] + 0.459252 prot_G00066 [chloroplast] → holo-[acyl-carrier-protein] [chloroplast] + [GL0301] TG(16:2(7Z,10Z)/16:2(7Z,10Z)/18:0) [plastoglobuli]
   Genes: ATShahdara_1G49950

250. phytyl ester synthase (PES_pg81_EXP_2), EC 2.3.1.-
   [FA0706] 18:0-acp [Stearoyl-(acyl-carrier-protein)] [chloroplast] + [GL0201] DG(16:2(7Z,10Z)/16:2(7Z,10Z)) [chloroplastMembrane] + 0.461497 prot_G00665 [chloroplast] → holo-[acyl-carrier-protein] [chloroplast] + [GL0301] TG(16:2(7Z,10Z)/16:2(7Z,10Z)/18:0) [plastoglobuli]
   Genes: ATShahdara_3G36000

251. phytyl ester synthase (PES_pg82_EXP_1), EC 2.3.1.-
   [FA0706] 18:0-acp [Stearoyl-(acyl-carrier-protein)] [chloroplast] + [GL0201] DG(16:2(7Z,10Z)/16:3(7Z,10Z,13Z)) [chloroplastMembrane] + 0.459252 prot_G00066 [chloroplast] → holo-[acyl-carrier-protein] [chloroplast] + [GL0301] TG(16:2(7Z,10Z)/16:3(7Z,10Z,13Z)/18:0) [plastoglobuli]
   Genes: ATShahdara_1G49950

252. phytyl ester synthase (PES_pg82_EXP_2), EC 2.3.1.-
   [FA0706] 18:0-acp [Stearoyl-(acyl-carrier-protein)] [chloroplast] + [GL0201] DG(16:2(7Z,10Z)/16:3(7Z,10Z,13Z)) [chloroplastMembrane] + 0.461497 prot_G00665 [chloroplast] → holo-[acyl-carrier-protein] [chloroplast] + [GL0301] TG(16:2(7Z,10Z)/16:3(7Z,10Z,13Z)/18:0) [plastoglobuli]
   Genes: ATShahdara_3G36000

253. phytyl ester synthase (PES_pg83_EXP_1), EC 2.3.1.-
   [FA0706] 18:0-acp [Stearoyl-(acyl-carrier-protein)] [chloroplast] + [GL0201] DG(18:1(9Z)/16:0), prokaryotic [chloroplastMembrane] + 0.459252 prot_G00066 [chloroplast] → holo-[acyl-carrier-protein] [chloroplast] + [GL0301] TG(18:1(9Z)/16:0/18:0) [plastoglobuli]
   Genes: ATShahdara_1G49950

254. phytyl ester synthase (PES_pg83_EXP_2), EC 2.3.1.-
   [FA0706] 18:0-acp [Stearoyl-(acyl-carrier-protein)] [chloroplast] + [GL0201] DG(18:1(9Z)/16:0), prokaryotic [chloroplastMembrane] + 0.461497 prot_G00665 [chloroplast] → holo-[acyl-carrier-protein] [chloroplast] + [GL0301] TG(18:1(9Z)/16:0/18:0) [plastoglobuli]
   Genes: ATShahdara_3G36000

255. phytyl ester synthase (PES_pg84_EXP_1), EC 2.3.1.-
   [FA0706] 18:0-acp [Stearoyl-(acyl-carrier-protein)] [chloroplast] + [GL0201] DG(18:1(9Z)/16:1(7Z)), prokaryotic [chloroplastMembrane] + 0.459252 prot_G00066 [chloroplast] → holo-[acyl-carrier-protein] [chloroplast] + [GL0301] TG(18:1(9Z)/16:1(7Z)/18:0) [plastoglobuli]
   Genes: ATShahdara_1G49950

256. phytyl ester synthase (PES_pg84_EXP_2), EC 2.3.1.-
   [FA0706] 18:0-acp [Stearoyl-(acyl-carrier-protein)] [chloroplast] + [GL0201] DG(18:1(9Z)/16:1(7Z)), prokaryotic [chloroplastMembrane] + 0.461497 prot_G00665 [chloroplast] → holo-[acyl-carrier-protein] [chloroplast] + [GL0301] TG(18:1(9Z)/16:1(7Z)/18:0) [plastoglobuli]
   Genes: ATShahdara_3G36000

257. phytyl ester synthase (PES_pg85_EXP_1), EC 2.3.1.-
   [FA0706] 18:0-acp [Stearoyl-(acyl-carrier-protein)] [chloroplast] + [GL0201] DG(16:0/18:3(9Z,12Z,15Z)), eukaryotic [chloroplastMembrane] + 0.459252 prot_G00066 [chloroplast] → holo-[acyl-carrier-protein] [chloroplast] + [GL0301] TG(16:0/18:3(9Z,12Z,15Z)/18:0) [plastoglobuli]
   Genes: ATShahdara_1G49950

258. phytyl ester synthase (PES_pg85_EXP_2), EC 2.3.1.-
   [FA0706] 18:0-acp [Stearoyl-(acyl-carrier-protein)] [chloroplast] + [GL0201] DG(16:0/18:3(9Z,12Z,15Z)), eukaryotic [chloroplastMembrane] + 0.461497 prot_G00665 [chloroplast] → holo-[acyl-carrier-protein] [chloroplast] + [GL0301] TG(16:0/18:3(9Z,12Z,15Z)/18:0) [plastoglobuli]
   Genes: ATShahdara_3G36000

259. phytyl ester synthase (PES_pg86_EXP_1), EC 2.3.1.-
   [FA0706] 18:0-acp [Stearoyl-(acyl-carrier-protein)] [chloroplast] + [GL0201] DG(18:1(9Z)/16:2(7Z,10Z)), prokaryotic [chloroplastMembrane] + 0.459252 prot_G00066 [chloroplast] → holo-[acyl-carrier-protein] [chloroplast] + [GL0301] TG(18:1(9Z)/16:2(7Z,10Z)/18:0) [plastoglobuli]
   Genes: ATShahdara_1G49950

260. phytyl ester synthase (PES_pg86_EXP_2), EC 2.3.1.-
   [FA0706] 18:0-acp [Stearoyl-(acyl-carrier-protein)] [chloroplast] + [GL0201] DG(18:1(9Z)/16:2(7Z,10Z)), prokaryotic [chloroplastMembrane] + 0.461497 prot_G00665 [chloroplast] → holo-[acyl-carrier-protein] [chloroplast] + [GL0301] TG(18:1(9Z)/16:2(7Z,10Z)/18:0) [plastoglobuli]
   Genes: ATShahdara_3G36000

261. phytyl ester synthase (PES_pg87_EXP_1), EC 2.3.1.-
   [FA0706] 18:0-acp [Stearoyl-(acyl-carrier-protein)] [chloroplast] + [GL0201] DG(18:2(9Z,12Z)/16:1(7Z)), prokaryotic [chloroplastMembrane] + 0.459252 prot_G00066 [chloroplast] → holo-[acyl-carrier-protein] [chloroplast] + [GL0301] TG(18:2(9Z,12Z)/16:1(7Z)/18:0) [plastoglobuli]
   Genes: ATShahdara_1G49950

262. phytyl ester synthase (PES_pg87_EXP_2), EC 2.3.1.-
   [FA0706] 18:0-acp [Stearoyl-(acyl-carrier-protein)] [chloroplast] + [GL0201] DG(18:2(9Z,12Z)/16:1(7Z)), prokaryotic [chloroplastMembrane] + 0.461497 prot_G00665 [chloroplast] → holo-[acyl-carrier-protein] [chloroplast] + [GL0301] TG(18:2(9Z,12Z)/16:1(7Z)/18:0) [plastoglobuli]
   Genes: ATShahdara_3G36000

263. phytyl ester synthase (PES_pg88_EXP_1), EC 2.3.1.-
   [FA0706] 18:0-acp [Stearoyl-(acyl-carrier-protein)] [chloroplast] + [GL0201] DG(18:2(9Z,12Z)/16:2(7Z,10Z)), prokaryotic [chloroplastMembrane] + 0.459252 prot_G00066 [chloroplast] → holo-[acyl-carrier-protein] [chloroplast] + [GL0301] TG(18:2(9Z,12Z)/16:2(7Z,10Z)/18:0) [plastoglobuli]
   Genes: ATShahdara_1G49950

264. phytyl ester synthase (PES_pg88_EXP_2), EC 2.3.1.-
   [FA0706] 18:0-acp [Stearoyl-(acyl-carrier-protein)] [chloroplast] + [GL0201] DG(18:2(9Z,12Z)/16:2(7Z,10Z)), prokaryotic [chloroplastMembrane] + 0.461497 prot_G00665 [chloroplast] → holo-[acyl-carrier-protein] [chloroplast] + [GL0301] TG(18:2(9Z,12Z)/16:2(7Z,10Z)/18:0) [plastoglobuli]
   Genes: ATShahdara_3G36000

265. phytyl ester synthase (PES_pg89_EXP_1), EC 2.3.1.-
   [FA0706] 18:0-acp [Stearoyl-(acyl-carrier-protein)] [chloroplast] + [GL0201] DG(18:2(9Z,12Z)/16:3(7Z,10Z,13Z)), prokaryotic [chloroplastMembrane] + 0.459252 prot_G00066 [chloroplast] → holo-[acyl-carrier-protein] [chloroplast] + [GL0301] TG(18:2(9Z,12Z)/16:3(7Z,10Z,13Z)/18:0) [plastoglobuli]
   Genes: ATShahdara_1G49950

266. phytyl ester synthase (PES_pg89_EXP_2), EC 2.3.1.-
   [FA0706] 18:0-acp [Stearoyl-(acyl-carrier-protein)] [chloroplast] + [GL0201] DG(18:2(9Z,12Z)/16:3(7Z,10Z,13Z)), prokaryotic [chloroplastMembrane] + 0.461497 prot_G00665 [chloroplast] → holo-[acyl-carrier-protein] [chloroplast] + [GL0301] TG(18:2(9Z,12Z)/16:3(7Z,10Z,13Z)/18:0) [plastoglobuli]
   Genes: ATShahdara_3G36000

267. phytyl ester synthase (PES_pg8_EXP_1), EC 2.3.1.-
   [FA0706] 16:0-acp [Hexadecanoyl-[acyl-carrier-protein]] [chloroplast] + [GL0201] DG(18:1(9Z)/16:1(7Z)), prokaryotic [chloroplastMembrane] + 0.459252 prot_G00066 [chloroplast] → holo-[acyl-carrier-protein] [chloroplast] + [GL0301] TG(16:0_16:1(7Z)_18:1(9Z)) [plastoglobuli]
   Genes: ATShahdara_1G49950

268. phytyl ester synthase (PES_pg8_EXP_2), EC 2.3.1.-
   [FA0706] 16:0-acp [Hexadecanoyl-[acyl-carrier-protein]] [chloroplast] + [GL0201] DG(18:1(9Z)/16:1(7Z)), prokaryotic [chloroplastMembrane] + 0.461497 prot_G00665 [chloroplast] → holo-[acyl-carrier-protein] [chloroplast] + [GL0301] TG(16:0_16:1(7Z)_18:1(9Z)) [plastoglobuli]
   Genes: ATShahdara_3G36000

269. phytyl ester synthase (PES_pg90_EXP_1), EC 2.3.1.-
   [FA0706] 18:0-acp [Stearoyl-(acyl-carrier-protein)] [chloroplast] + [GL0201] DG(18:3(9Z,12Z,15Z)/16:2(7Z,10Z)), prokaryotic [chloroplastMembrane] + 0.459252 prot_G00066 [chloroplast] → holo-[acyl-carrier-protein] [chloroplast] + [GL0301] TG(18:3(9Z,12Z,15Z)/16:2(7Z,10Z)/18:0) [plastoglobuli]
   Genes: ATShahdara_1G49950

270. phytyl ester synthase (PES_pg90_EXP_2), EC 2.3.1.-
   [FA0706] 18:0-acp [Stearoyl-(acyl-carrier-protein)] [chloroplast] + [GL0201] DG(18:3(9Z,12Z,15Z)/16:2(7Z,10Z)), prokaryotic [chloroplastMembrane] + 0.461497 prot_G00665 [chloroplast] → holo-[acyl-carrier-protein] [chloroplast] + [GL0301] TG(18:3(9Z,12Z,15Z)/16:2(7Z,10Z)/18:0) [plastoglobuli]
   Genes: ATShahdara_3G36000

271. phytyl ester synthase (PES_pg91_EXP_1), EC 2.3.1.-
   [FA0706] 18:0-acp [Stearoyl-(acyl-carrier-protein)] [chloroplast] + [GL0201] DG(18:3(9Z,12Z,15Z)/16:3(7Z,10Z,13Z)), prokaryotic [chloroplastMembrane] + 0.459252 prot_G00066 [chloroplast] → holo-[acyl-carrier-protein] [chloroplast] + [GL0301] TG(18:3(9Z,12Z,15Z)/16:3(7Z,10Z,13Z)/18:0) [plastoglobuli]
   Genes: ATShahdara_1G49950

272. phytyl ester synthase (PES_pg91_EXP_2), EC 2.3.1.-
   [FA0706] 18:0-acp [Stearoyl-(acyl-carrier-protein)] [chloroplast] + [GL0201] DG(18:3(9Z,12Z,15Z)/16:3(7Z,10Z,13Z)), prokaryotic [chloroplastMembrane] + 0.461497 prot_G00665 [chloroplast] → holo-[acyl-carrier-protein] [chloroplast] + [GL0301] TG(18:3(9Z,12Z,15Z)/16:3(7Z,10Z,13Z)/18:0) [plastoglobuli]
   Genes: ATShahdara_3G36000

273. phytyl ester synthase (PES_pg92_EXP_1), EC 2.3.1.-
   [FA0706] 18:0-acp [Stearoyl-(acyl-carrier-protein)] [chloroplast] + [GL0201] DG(18:1(9Z)_18:2(9Z,12Z)) [chloroplastMembrane] + 0.459252 prot_G00066 [chloroplast] → holo-[acyl-carrier-protein] [chloroplast] + [GL0301] TG(18:1(9Z)/18:2(9Z,12Z)/18:0) [plastoglobuli]
   Genes: ATShahdara_1G49950

274. phytyl ester synthase (PES_pg92_EXP_2), EC 2.3.1.-
   [FA0706] 18:0-acp [Stearoyl-(acyl-carrier-protein)] [chloroplast] + [GL0201] DG(18:1(9Z)_18:2(9Z,12Z)) [chloroplastMembrane] + 0.461497 prot_G00665 [chloroplast] → holo-[acyl-carrier-protein] [chloroplast] + [GL0301] TG(18:1(9Z)/18:2(9Z,12Z)/18:0) [plastoglobuli]
   Genes: ATShahdara_3G36000

275. phytyl ester synthase (PES_pg94_EXP_1), EC 2.3.1.-
   [FA0706] 18:0-acp [Stearoyl-(acyl-carrier-protein)] [chloroplast] + [GL0201] DG(18:2(9Z,12Z)_18:3(9Z,12Z,15Z)) [chloroplastMembrane] + 0.459252 prot_G00066 [chloroplast] → holo-[acyl-carrier-protein] [chloroplast] + [GL0301] TG(18:2(9Z,12Z)/18:3(9Z,12Z,15Z)/18:0) [plastoglobuli]
   Genes: ATShahdara_1G49950

276. phytyl ester synthase (PES_pg94_EXP_2), EC 2.3.1.-
   [FA0706] 18:0-acp [Stearoyl-(acyl-carrier-protein)] [chloroplast] + [GL0201] DG(18:2(9Z,12Z)_18:3(9Z,12Z,15Z)) [chloroplastMembrane] + 0.461497 prot_G00665 [chloroplast] → holo-[acyl-carrier-protein] [chloroplast] + [GL0301] TG(18:2(9Z,12Z)/18:3(9Z,12Z,15Z)/18:0) [plastoglobuli]
   Genes: ATShahdara_3G36000

277. phytyl ester synthase (PES_pg95_EXP_1), EC 2.3.1.-
   [FA0706] 18:0-acp [Stearoyl-(acyl-carrier-protein)] [chloroplast] + [GL0201] DG(18:3(9Z,12Z,15Z)/18:3(9Z,12Z,15Z)) [chloroplastMembrane] + 0.459252 prot_G00066 [chloroplast] → holo-[acyl-carrier-protein] [chloroplast] + [GL0301] TG(18:3(9Z,12Z,15Z)/18:3(9Z,12Z,15Z)/18:0) [plastoglobuli]
   Genes: ATShahdara_1G49950

278. phytyl ester synthase (PES_pg95_EXP_2), EC 2.3.1.-
   [FA0706] 18:0-acp [Stearoyl-(acyl-carrier-protein)] [chloroplast] + [GL0201] DG(18:3(9Z,12Z,15Z)/18:3(9Z,12Z,15Z)) [chloroplastMembrane] + 0.461497 prot_G00665 [chloroplast] → holo-[acyl-carrier-protein] [chloroplast] + [GL0301] TG(18:3(9Z,12Z,15Z)/18:3(9Z,12Z,15Z)/18:0) [plastoglobuli]
   Genes: ATShahdara_3G36000

279. phytyl ester synthase (PES_pg96_EXP_1), EC 2.3.1.-
   [FA0706] 18:1(9Z)-acp [Oleoyl-(acyl-carrier-protein)] [chloroplast] + [GL0201] DG(16:0/16:0) [chloroplastMembrane] + 0.459252 prot_G00066 [chloroplast] → holo-[acyl-carrier-protein] [chloroplast] + [GL0301] TG(16:0_16:0_18:1(9Z)) [plastoglobuli]
   Genes: ATShahdara_1G49950

280. phytyl ester synthase (PES_pg96_EXP_2), EC 2.3.1.-
   [FA0706] 18:1(9Z)-acp [Oleoyl-(acyl-carrier-protein)] [chloroplast] + [GL0201] DG(16:0/16:0) [chloroplastMembrane] + 0.461497 prot_G00665 [chloroplast] → holo-[acyl-carrier-protein] [chloroplast] + [GL0301] TG(16:0_16:0_18:1(9Z)) [plastoglobuli]
   Genes: ATShahdara_3G36000

281. phytyl ester synthase (PES_pg97_EXP_1), EC 2.3.1.-
   [FA0706] 18:1(9Z)-acp [Oleoyl-(acyl-carrier-protein)] [chloroplast] + [GL0201] DG(16:1(7Z)_16:0) [chloroplastMembrane] + 0.459252 prot_G00066 [chloroplast] → holo-[acyl-carrier-protein] [chloroplast] + [GL0301] TG(16:0_16:1(7Z)_18:1(9Z)) [plastoglobuli]
   Genes: ATShahdara_1G49950

282. phytyl ester synthase (PES_pg97_EXP_2), EC 2.3.1.-
   [FA0706] 18:1(9Z)-acp [Oleoyl-(acyl-carrier-protein)] [chloroplast] + [GL0201] DG(16:1(7Z)_16:0) [chloroplastMembrane] + 0.461497 prot_G00665 [chloroplast] → holo-[acyl-carrier-protein] [chloroplast] + [GL0301] TG(16:0_16:1(7Z)_18:1(9Z)) [plastoglobuli]
   Genes: ATShahdara_3G36000

283. phytyl ester synthase (PES_pg98_EXP_1), EC 2.3.1.-
   [FA0706] 18:1(9Z)-acp [Oleoyl-(acyl-carrier-protein)] [chloroplast] + [GL0201] DG(16:1(7Z)/16:1(7Z)) [chloroplastMembrane] + 0.459252 prot_G00066 [chloroplast] → holo-[acyl-carrier-protein] [chloroplast] + [GL0301] TG(16:1(7Z)_16:1(7Z)_18:1(9Z)) [plastoglobuli]
   Genes: ATShahdara_1G49950

284. phytyl ester synthase (PES_pg98_EXP_2), EC 2.3.1.-
   [FA0706] 18:1(9Z)-acp [Oleoyl-(acyl-carrier-protein)] [chloroplast] + [GL0201] DG(16:1(7Z)/16:1(7Z)) [chloroplastMembrane] + 0.461497 prot_G00665 [chloroplast] → holo-[acyl-carrier-protein] [chloroplast] + [GL0301] TG(16:1(7Z)_16:1(7Z)_18:1(9Z)) [plastoglobuli]
   Genes: ATShahdara_3G36000

285. phytyl ester synthase (PES_pg99_EXP_1), EC 2.3.1.-
   [FA0706] 18:1(9Z)-acp [Oleoyl-(acyl-carrier-protein)] [chloroplast] + [GL0201] DG(16:1(7Z)_16:2(7Z,10Z)) [chloroplastMembrane] + 0.459252 prot_G00066 [chloroplast] → holo-[acyl-carrier-protein] [chloroplast] + [GL0301] TG(16:1(7Z)_16:2(7Z,10Z)_18:1(9Z)) [plastoglobuli]
   Genes: ATShahdara_1G49950

286. phytyl ester synthase (PES_pg99_EXP_2), EC 2.3.1.-
   [FA0706] 18:1(9Z)-acp [Oleoyl-(acyl-carrier-protein)] [chloroplast] + [GL0201] DG(16:1(7Z)_16:2(7Z,10Z)) [chloroplastMembrane] + 0.461497 prot_G00665 [chloroplast] → holo-[acyl-carrier-protein] [chloroplast] + [GL0301] TG(16:1(7Z)_16:2(7Z,10Z)_18:1(9Z)) [plastoglobuli]
   Genes: ATShahdara_3G36000

287. phytyl ester synthase (PES_pg9_EXP_1), EC 2.3.1.-
   [FA0706] 16:0-acp [Hexadecanoyl-[acyl-carrier-protein]] [chloroplast] + [GL0201] DG(16:0/18:3(9Z,12Z,15Z)), eukaryotic [chloroplastMembrane] + 0.459252 prot_G00066 [chloroplast] → holo-[acyl-carrier-protein] [chloroplast] + [GL0301] TG(16:0_16:0_18:3(9Z,12Z,15Z)) [plastoglobuli]
   Genes: ATShahdara_1G49950

288. phytyl ester synthase (PES_pg9_EXP_2), EC 2.3.1.-
   [FA0706] 16:0-acp [Hexadecanoyl-[acyl-carrier-protein]] [chloroplast] + [GL0201] DG(16:0/18:3(9Z,12Z,15Z)), eukaryotic [chloroplastMembrane] + 0.461497 prot_G00665 [chloroplast] → holo-[acyl-carrier-protein] [chloroplast] + [GL0301] TG(16:0_16:0_18:3(9Z,12Z,15Z)) [plastoglobuli]
   Genes: ATShahdara_3G36000

289. galactolipid galactosyltransferase (SFR_h93), EC 2.4.1.184
   [GL0501] MGDG(18:2(9Z,12Z)/18:2(9Z,12Z)) [chloroplastMembrane] + [GL0501] MGDG(18:2(9Z,12Z)_18:3(9Z,12Z,15Z)) [chloroplastMembrane] + 0.447731 prot_standard [chloroplast] → [GL0201] DG(18:2(9Z,12Z)/18:2(9Z,12Z)) [chloroplastMembrane] + [GL0501] DGDG(18:2(9Z,12Z)_18:3(9Z,12Z,15Z)) [chloroplastMembrane]

290. phytyl ester synthase (PES_pg112_EXP_1), EC 2.3.1.-
   [FA0706] 18:1(9Z)-acp [Oleoyl-(acyl-carrier-protein)] [chloroplast] + [GL0201] DG(18:2(9Z,12Z)/18:2(9Z,12Z)) [chloroplastMembrane] + 0.459252 prot_G00066 [chloroplast] → holo-[acyl-carrier-protein] [chloroplast] + [GL0301] TG(18:1(9Z)_18:2(9Z,12Z)_18:2(9Z,12Z)) [plastoglobuli]
   Genes: ATShahdara_1G49950

291. phytyl ester synthase (PES_pg112_EXP_2), EC 2.3.1.-
   [FA0706] 18:1(9Z)-acp [Oleoyl-(acyl-carrier-protein)] [chloroplast] + [GL0201] DG(18:2(9Z,12Z)/18:2(9Z,12Z)) [chloroplastMembrane] + 0.461497 prot_G00665 [chloroplast] → holo-[acyl-carrier-protein] [chloroplast] + [GL0301] TG(18:1(9Z)_18:2(9Z,12Z)_18:2(9Z,12Z)) [plastoglobuli]
   Genes: ATShahdara_3G36000

292. phytyl ester synthase (PES_pg131_EXP_1), EC 2.3.1.-
   [FA0705] CoA 18:2(9Z,12Z) [Linoleoyl-CoA] [chloroplastMembrane] + [GL0201] DG(18:2(9Z,12Z)/18:2(9Z,12Z)) [chloroplastMembrane] + 0.459252 prot_G00066 [chloroplast] → Coenzyme A [chloroplast] + [GL0301] TG(18:2(9Z,12Z)/18:2(9Z,12Z)/18:2(9Z,12Z)) [plastoglobuli]
   Genes: ATShahdara_1G49950

293. phytyl ester synthase (PES_pg131_EXP_2), EC 2.3.1.-
   [FA0705] CoA 18:2(9Z,12Z) [Linoleoyl-CoA] [chloroplastMembrane] + [GL0201] DG(18:2(9Z,12Z)/18:2(9Z,12Z)) [chloroplastMembrane] + 0.461497 prot_G00665 [chloroplast] → Coenzyme A [chloroplast] + [GL0301] TG(18:2(9Z,12Z)/18:2(9Z,12Z)/18:2(9Z,12Z)) [plastoglobuli]
   Genes: ATShahdara_3G36000

294. phytyl ester synthase (PES_pg150_EXP_1), EC 2.3.1.-
   [FA0705] CoA 18:3(9Z,12Z,15Z) [Linolenoyl-CoA] [chloroplastMembrane] + [GL0201] DG(18:2(9Z,12Z)/18:2(9Z,12Z)) [chloroplastMembrane] + 0.459252 prot_G00066 [chloroplast] → Coenzyme A [chloroplast] + [GL0301] TG(18:2(9Z,12Z)_18:2(9Z,12Z)_18:3(9Z,12Z,15Z)) [plastoglobuli]
   Genes: ATShahdara_1G49950

295. phytyl ester synthase (PES_pg150_EXP_2), EC 2.3.1.-
   [FA0705] CoA 18:3(9Z,12Z,15Z) [Linolenoyl-CoA] [chloroplastMembrane] + [GL0201] DG(18:2(9Z,12Z)/18:2(9Z,12Z)) [chloroplastMembrane] + 0.461497 prot_G00665 [chloroplast] → Coenzyme A [chloroplast] + [GL0301] TG(18:2(9Z,12Z)_18:2(9Z,12Z)_18:3(9Z,12Z,15Z)) [plastoglobuli]
   Genes: ATShahdara_3G36000

296. phytyl ester synthase (PES_pg17_EXP_1), EC 2.3.1.-
   [FA0706] 16:0-acp [Hexadecanoyl-[acyl-carrier-protein]] [chloroplast] + [GL0201] DG(18:2(9Z,12Z)/18:2(9Z,12Z)) [chloroplastMembrane] + 0.459252 prot_G00066 [chloroplast] → holo-[acyl-carrier-protein] [chloroplast] + [GL0301] TG(18:2(9Z,12Z)/18:2(9Z,12Z)/16:0) [plastoglobuli]
   Genes: ATShahdara_1G49950

297. phytyl ester synthase (PES_pg17_EXP_2), EC 2.3.1.-
   [FA0706] 16:0-acp [Hexadecanoyl-[acyl-carrier-protein]] [chloroplast] + [GL0201] DG(18:2(9Z,12Z)/18:2(9Z,12Z)) [chloroplastMembrane] + 0.461497 prot_G00665 [chloroplast] → holo-[acyl-carrier-protein] [chloroplast] + [GL0301] TG(18:2(9Z,12Z)/18:2(9Z,12Z)/16:0) [plastoglobuli]
   Genes: ATShahdara_3G36000

298. phytyl ester synthase (PES_pg36_EXP_1), EC 2.3.1.-
   [FA0705] CoA 16:1(7Z) [cis-hexadec-7-enoyl-CoA] [chloroplastMembrane] + [GL0201] DG(18:2(9Z,12Z)/18:2(9Z,12Z)) [chloroplastMembrane] + 0.459252 prot_G00066 [chloroplast] → Coenzyme A [chloroplast] + [GL0301] TG(16:1(7Z)_18:2(9Z,12Z)_18:2(9Z,12Z)) [plastoglobuli]
   Genes: ATShahdara_1G49950

299. phytyl ester synthase (PES_pg36_EXP_2), EC 2.3.1.-
   [FA0705] CoA 16:1(7Z) [cis-hexadec-7-enoyl-CoA] [chloroplastMembrane] + [GL0201] DG(18:2(9Z,12Z)/18:2(9Z,12Z)) [chloroplastMembrane] + 0.461497 prot_G00665 [chloroplast] → Coenzyme A [chloroplast] + [GL0301] TG(16:1(7Z)_18:2(9Z,12Z)_18:2(9Z,12Z)) [plastoglobuli]
   Genes: ATShahdara_3G36000

300. phytyl ester synthase (PES_pg55_EXP_1), EC 2.3.1.-
   [FA0705] CoA 16:2(7Z,10Z) [(7Z,10Z)-Hexadecadienoyl-CoA] [chloroplastMembrane] + [GL0201] DG(18:2(9Z,12Z)/18:2(9Z,12Z)) [chloroplastMembrane] + 0.459252 prot_G00066 [chloroplast] → Coenzyme A [chloroplast] + [GL0301] TG(16:2(7Z,10Z)_18:2(9Z,12Z)_18:2(9Z,12Z)) [plastoglobuli]
   Genes: ATShahdara_1G49950

301. phytyl ester synthase (PES_pg55_EXP_2), EC 2.3.1.-
   [FA0705] CoA 16:2(7Z,10Z) [(7Z,10Z)-Hexadecadienoyl-CoA] [chloroplastMembrane] + [GL0201] DG(18:2(9Z,12Z)/18:2(9Z,12Z)) [chloroplastMembrane] + 0.461497 prot_G00665 [chloroplast] → Coenzyme A [chloroplast] + [GL0301] TG(16:2(7Z,10Z)_18:2(9Z,12Z)_18:2(9Z,12Z)) [plastoglobuli]
   Genes: ATShahdara_3G36000

302. phytyl ester synthase (PES_pg74_EXP_1), EC 2.3.1.-
   [FA0705] CoA 16:3(7Z,10Z,13Z) [(7Z,10Z,13Z)-Hexadecatrienoyl-CoA] [chloroplastMembrane] + [GL0201] DG(18:2(9Z,12Z)/18:2(9Z,12Z)) [chloroplastMembrane] + 0.459252 prot_G00066 [chloroplast] → Coenzyme A [chloroplast] + [GL0301] TG(16:3(7Z,10Z,13Z)_18:2(9Z,12Z)_18:2(9Z,12Z)) [plastoglobuli]
   Genes: ATShahdara_1G49950

303. phytyl ester synthase (PES_pg74_EXP_2), EC 2.3.1.-
   [FA0705] CoA 16:3(7Z,10Z,13Z) [(7Z,10Z,13Z)-Hexadecatrienoyl-CoA] [chloroplastMembrane] + [GL0201] DG(18:2(9Z,12Z)/18:2(9Z,12Z)) [chloroplastMembrane] + 0.461497 prot_G00665 [chloroplast] → Coenzyme A [chloroplast] + [GL0301] TG(16:3(7Z,10Z,13Z)_18:2(9Z,12Z)_18:2(9Z,12Z)) [plastoglobuli]
   Genes: ATShahdara_3G36000

304. phytyl ester synthase (PES_pg93_EXP_1), EC 2.3.1.-
   [FA0706] 18:0-acp [Stearoyl-(acyl-carrier-protein)] [chloroplast] + [GL0201] DG(18:2(9Z,12Z)/18:2(9Z,12Z)) [chloroplastMembrane] + 0.459252 prot_G00066 [chloroplast] → holo-[acyl-carrier-protein] [chloroplast] + [GL0301] TG(18:2(9Z,12Z)/18:2(9Z,12Z)/18:0) [plastoglobuli]
   Genes: ATShahdara_1G49950

305. phytyl ester synthase (PES_pg93_EXP_2), EC 2.3.1.-
   [FA0706] 18:0-acp [Stearoyl-(acyl-carrier-protein)] [chloroplast] + [GL0201] DG(18:2(9Z,12Z)/18:2(9Z,12Z)) [chloroplastMembrane] + 0.461497 prot_G00665 [chloroplast] → holo-[acyl-carrier-protein] [chloroplast] + [GL0301] TG(18:2(9Z,12Z)/18:2(9Z,12Z)/18:0) [plastoglobuli]
   Genes: ATShahdara_3G36000